Cardiolipin Biosynthesis CL(13:0/15:0/18:2(9Z,11Z)/i-24:0) (SMP0225967)

Organism: Homo sapiens
Category: Metabolite Pathway / Metabolic

Description:
Cardiolipin (CL) is an important component of the inner mitochondrial membrane where it constitutes about 20% of the total lipid composition. It is essential for the optimal function of numerous enzymes that are involved in mitochondrial energy metabolism (Wikipedia). Cardiolipin biosynthesis occurs mainly in the mitochondria, but there also exists an alternative synthesis route for CDP-diacylglycerol that takes place in the endoplasmic reticulum. This second route may supplement this pathway. All membrane-localized enzymes are coloured dark green in the image. First, dihydroxyacetone phosphate (or glycerone phosphate) from glycolysis is used by the cytosolic enzyme glycerol-3-phosphate dehydrogenase [NAD(+)] to synthesize sn-glycerol 3-phosphate. Second, the mitochondrial outer membrane enzyme glycerol-3-phosphate acyltransferase esterifies an acyl-group to the sn-1 position of sn-glycerol 3-phosphate to form 1-acyl-sn-glycerol 3-phosphate (lysophosphatidic acid or LPA). Third, the enzyme 1-acyl-sn-glycerol-3-phosphate acyltransferase converts LPA into phosphatidic acid (PA or 1,2-diacyl-sn-glycerol 3-phosphate) by esterifying an acyl-group to the sn-2 position of the glycerol backbone. PA is then transferred to the inner mitochondrial membrane to continue cardiolipin synthesis. Fourth, magnesium-dependent phosphatidate cytidylyltransferase catalyzes the conversion of PA into CDP-diacylglycerol. Fifth, CDP-diacylglycerol--glycerol-3-phosphate 3-phosphatidyltransferase synthesizes phosphatidylglycerophosphate (PGP). Sixth, phosphatidylglycerophosphatase and protein-tyrosine phosphatase dephosphorylates PGP to form phosphatidylglycerol (PG). Last, cardiolipin synthase catalyzes the synthesis of cardiolipin by transferring a phosphatidyl group from a second CDP-diacylglycerol to PG. It requires a divalent metal cation cofactor.

Reactions among these elements:
1. Dihydroxyacetone phosphate + NADH => Glycerol 3-phosphate + NAD; catalysed by Glycerol-3-phosphate dehydrogenase [NAD(+)], cytoplasmic (GPD1)

Proteins:
Glycerol-3-phosphate dehydrogenase [NAD(+)], cytoplasmic (GPD1, P21695); 1-Acyl-sn-glycerol-3-phosphate acyltransferase epsilon (AGPAT5, Q9NUQ2); Phosphatidate cytidylyltransferase 2 (CDS2, O95674); CDP-diacylglycerol--glycerol-3-phosphate 3-phosphatidyltransferase, mitochondrial (PGS1, Q32NB8); Phosphatidylglycerophosphatase and protein-tyrosine phosphatase 1 (PTPMT1, Q8WUK0); Cardiolipin synthase (CRLS1, Q9UJA2); Glycerol-3-phosphate acyltransferase

Genes in the diagram:
GPAM

Metabolites:
CDP-DG(18:2(9Z,11Z)/i-24:0); Coenzyme A; Cytidine monophosphate; Cytidine triphosphate; Dihydroxyacetone phosphate; Glycerol 3-phosphate; Hydrogen Ion; NAD; NADH; Pentadecanoyl-CoA; PG(16:0/16:0); Phosphate; Pyrophosphate; Tridecanoyl-CoA; Water

References:
PMID 16678169, PMID 21173190, PMID 22409430, PMID 16460752, PMID 24549054, PMID 7772607, PMID 14702039, PMID 17974005